Cardiolipin Biosynthesis CL(13:0/i-13:0/i-15:0/21:0) (SMP0271671)

Organism: Mus musculus
Category: Metabolite Pathway / Metabolic

Summary
Cardiolipin (CL) is an important component of the inner mitochondrial membrane where it constitutes about 20% of the total lipid composition. It is essential for the optimal function of numerous enzymes that are involved in mitochondrial energy metabolism (Wikipedia). Cardiolipin biosynthesis occurs mainly in the mitochondria, but there also exists an alternative synthesis route for CDP-diacylglycerol that takes place in the endoplasmic reticulum. This second route may supplement this pathway. All membrane-localized enzymes are coloured dark green in the image. First, dihydroxyacetone phosphate (or glycerone phosphate) from glycolysis is used by the cytosolic enzyme glycerol-3-phosphate dehydrogenase [NAD(+)] to synthesize sn-glycerol 3-phosphate. Second, the mitochondrial outer membrane enzyme glycerol-3-phosphate acyltransferase esterifies an acyl-group to the sn-1 position of sn-glycerol 3-phosphate to form 1-acyl-sn-glycerol 3-phosphate (lysophosphatidic acid or LPA). Third, the enzyme 1-acyl-sn-glycerol-3-phosphate acyltransferase converts LPA into phosphatidic acid (PA or 1,2-diacyl-sn-glycerol 3-phosphate) by esterifying an acyl-group to the sn-2 position of the glycerol backbone. PA is then transferred to the inner mitochondrial membrane to continue cardiolipin synthesis. Fourth, magnesium-dependent phosphatidate cytidylyltransferase catalyzes the conversion of PA into CDP-diacylglycerol. Fifth, CDP-diacylglycerol--glycerol-3-phosphate 3-phosphatidyltransferase synthesizes phosphatidylglycerophosphate (PGP). Sixth, phosphatidylglycerophosphatase and protein-tyrosine phosphatase dephosphorylates PGP to form phosphatidylglycerol (PG). Last, cardiolipin synthase catalyzes the synthesis of cardiolipin by transferring a phosphatidyl group from a second CDP-diacylglycerol to PG. It requires a divalent metal cation cofactor.

Reactions among these elements
1. Dihydroxyacetone phosphate + NADH => Glycerol 3-phosphate + NAD; enzyme: Glycerol-3-phosphate dehydrogenase [NAD(+)], cytoplasmic (Gpd1)

Proteins
Glycerol-3-phosphate dehydrogenase [NAD(+)], cytoplasmic (Gpd1, P13707); Glycerol-3-phosphate dehydrogenase [NAD(+)], cytoplasmic (Gpd1, Q5DTS5); 1-Acyl-sn-glycerol-3-phosphate acyltransferase epsilon (Agpat5, Q9D1E8); 1-acyl-sn-glycerol-3-phosphate acyltransferase epsilon (Agpat5, Q8CGN6); Phosphatidate cytidylyltransferase 2 (Cds2, Q99L43); Phosphatidate cytidylyltransferase 2 (Cds2, Q6NSU1); CDP-diacylglycerol--glycerol-3-phosphate 3-phosphatidyltransferase, mitochondrial (Pgs1, Q8BHF7); CDP-diacylglycerol--glycerol-3-phosphate 3-phosphatidyltransferase, mitochondrial (Pgs1, Q8R4R7); Phosphatidylglycerophosphatase and protein-tyrosine phosphatase 1 (Ptpmt1, Q66GT5); Phosphatidylglycerophosphatase and protein-tyrosine phosphatase 1 (Ptpmt1, Q9D622); Glycerol-3-phosphate acyltransferase; Cardiolipin synthase

Genes in the diagram
Gpam, Crls1

Metabolites
Coenzyme A; Cytidine monophosphate; Cytidine triphosphate; Dihydroxyacetone phosphate; Glycerol 3-phosphate; Hydrogen Ion; Isotridecanoyl-CoA; NAD; NADH; PG(16:0/16:0); Phosphate; Pyrophosphate; Tridecanoyl-CoA; Water

References
PMID 3027100, PMID 3755721, PMID 3015943, PMID 1721057, PMID 16682971, PMID 16141072